Cardiolipin Biosynthesis CL(i-12:0/15:0/23:0/23:0) (SMP0311576)

Organism: Mus musculus
Category: Metabolite Pathway / Metabolic

Description:
Cardiolipin (CL) is an important component of the inner mitochondrial membrane where it constitutes about 20% of the total lipid composition. It is essential for the optimal function of numerous enzymes that are involved in mitochondrial energy metabolism (Wikipedia). Cardiolipin biosynthesis occurs mainly in the mitochondria, but there also exists an alternative synthesis route for CDP-diacylglycerol that takes place in the endoplasmic reticulum. This second route may supplement this pathway. All membrane-localized enzymes are coloured dark green in the image. First, dihydroxyacetone phosphate (or glycerone phosphate) from glycolysis is used by the cytosolic enzyme glycerol-3-phosphate dehydrogenase [NAD(+)] to synthesize sn-glycerol 3-phosphate. Second, the mitochondrial outer membrane enzyme glycerol-3-phosphate acyltransferase esterifies an acyl-group to the sn-1 position of sn-glycerol 3-phosphate to form 1-acyl-sn-glycerol 3-phosphate (lysophosphatidic acid or LPA). Third, the enzyme 1-acyl-sn-glycerol-3-phosphate acyltransferase converts LPA into phosphatidic acid (PA or 1,2-diacyl-sn-glycerol 3-phosphate) by esterifying an acyl-group to the sn-2 position of the glycerol backbone. PA is then transferred to the inner mitochondrial membrane to continue cardiolipin synthesis. Fourth, magnesium-dependent phosphatidate cytidylyltransferase catalyzes the conversion of PA into CDP-diacylglycerol. Fifth, CDP-diacylglycerol--glycerol-3-phosphate 3-phosphatidyltransferase synthesizes phosphatidylglycerophosphate (PGP). Sixth, phosphatidylglycerophosphatase and protein-tyrosine phosphatase dephosphorylates PGP to form phosphatidylglycerol (PG). Last, cardiolipin synthase catalyzes the synthesis of cardiolipin by transferring a phosphatidyl group from a second CDP-diacylglycerol to PG. It requires a divalent metal cation cofactor.

Proteins:
Glycerol-3-phosphate dehydrogenase [NAD(+)], cytoplasmic (Gpd1, P13707); Glycerol-3-phosphate dehydrogenase [NAD(+)], cytoplasmic (Gpd1, Q5DTS5); 1-Acyl-sn-glycerol-3-phosphate acyltransferase epsilon (Agpat5, Q9D1E8); 1-acyl-sn-glycerol-3-phosphate acyltransferase epsilon (Agpat5, Q8CGN6); Phosphatidate cytidylyltransferase 2 (Cds2, Q99L43); Phosphatidate cytidylyltransferase 2 (Cds2, Q6NSU1); CDP-diacylglycerol--glycerol-3-phosphate 3-phosphatidyltransferase, mitochondrial (Pgs1, Q8BHF7); CDP-diacylglycerol--glycerol-3-phosphate 3-phosphatidyltransferase, mitochondrial (Pgs1, Q8R4R7); Phosphatidylglycerophosphatase and protein-tyrosine phosphatase 1 (Ptpmt1, Q66GT5); Phosphatidylglycerophosphatase and protein-tyrosine phosphatase 1 (Ptpmt1, Q9D622); Glycerol-3-phosphate acyltransferase; Cardiolipin synthase

Genes in the diagram:
Gpam, Crls1

Metabolites:
Coenzyme A; Cytidine monophosphate; Cytidine triphosphate; Dihydroxyacetone phosphate; Glycerol 3-phosphate; Hydrogen Ion; Isododecanoyl-CoA; LysoPA(i-12:0/0:0); NAD; NADH; Pentadecanoyl-CoA; PG(16:0/16:0); Phosphate; Pyrophosphate; Water

Reactions among these elements:
1. Dihydroxyacetone phosphate + NADH => Glycerol 3-phosphate + NAD; enzyme: Glycerol-3-phosphate dehydrogenase [NAD(+)], cytoplasmic (Gpd1)
2. Isododecanoyl-CoA + Glycerol 3-phosphate => Coenzyme A + LysoPA(i-12:0/0:0); enzyme: Glycerol-3-phosphate acyltransferase

References:
PMID 3027100, PMID 3755721, PMID 3015943, PMID 1721057, PMID 16682971, PMID 16141072